Core_model_1_0_0_alpha (Subasree514/Flux_Simulations): removalofsuperoxideradicals
Organism: an organism or community that the file does not name
3 reactions.

1. CATAL-RXN:Catalase, EC 1.11.1.6
   2 HYDROGEN-PEROXIDE → 2 H2O + OXYGEN-MOLECULE  (peroxisome)

2. SUPEROX-DISMUT-RXN:Superoxide dismutase, EC 1.15.1.1
   2 SUPER-OXIDE + 2 H+ → HYDROGEN-PEROXIDE + OXYGEN-MOLECULE  (cytoplasm)

3. SUPEROX-DISMUT-RXN:Superoxide dismutase, EC 1.15.1.1
   2 H+ + 2 SUPER-OXIDE → OXYGEN-MOLECULE + HYDROGEN-PEROXIDE  (plastid)